One subsystem of KBase model GCF_001040945.1, a genome-scale metabolic model of Herbaspirillum seropedicae: 7 reactions and 12 genes.
The model file names no subsystems; reactions are grouped by the subsystem or pathway that their identifiers have in BiGG, VMH, KEGG or MetaCyc, so a group may be only a fragment of its pathway.

1. benzoate 1,2-dioxygenase, EC 1.14.12.10
   NADH + O2 + H+ + Benzoate => NAD + cis-1,2-dihydroxybenzoate  (cytosol)
   Genes: benB [ACP92_RS06525] or ACP92_RS06520

2. (1R,6S)-1,6-dihydroxycyclohexa-2,4-diene-1-carboxylate:NAD+ oxidoreductase (decarboxylating), EC 1.3.1.25
   NAD + cis-1,2-dihydroxybenzoate => NADH + CO2 + Catechol  (cytosol)
   Genes: benD [ACP92_RS06535]

3. Catechol:oxygen 1,2-oxidoreductase(decyclizing), EC 1.13.11.1
   O2 + Catechol => 2 H+ + cis,cis-Muconate  (cytosol)
   Genes: catA [ACP92_RS06515] and catA [ACP92_RS18245] and ACP92_RS18525

4. Protocatechuate:oxygen 3,4-oxidoreductase (decyclizing), EC 1.13.11.3
   O2 + Protocatechuate => 2 H+ + 3-Carboxy-cis,cis-muconate  (cytosol)
   Genes: ACP92_RS19875 or pcaH [ACP92_RS19870]

5. 4-Carboxymethylbut-3-en-4-olide enol-lactonohydrolase, EC 3.1.1.24
   H2O + 3-oxoadipate-enol-lactone => H+ + 3-Oxoadipate  (cytosol)
   Genes: pcaCD [ACP92_RS19885] and ACP92_RS08535 and ACP92_RS23445 and pcaD [ACP92_RS06495]

6. 4-oxalocrotonate tautomerase, EC 5.3.2.-, 5.3.2.6
   2-Hydroxymuconate => 4-Oxalocrotonate  (cytosol)
   Genes: ACP92_RS09040

7. rxn03898, EC 1.14.12.10
   NADPH + O2 + H+ + Benzoate => NADP + cis-1,2-dihydroxybenzoate  (cytosol)
   Genes: benB [ACP92_RS06525] or ACP92_RS06520

Subsystem: Benzoate degradation